# Cardiolipin Biosynthesis CL(13:0/i-15:0/16:0/i-18:0) (SMP0272150)

Organism: Mus musculus
Category: Metabolite Pathway / Metabolic

## Summary
Cardiolipin (CL) is an important component of the inner mitochondrial membrane where it constitutes about 20% of the total lipid composition. It is essential for the optimal function of numerous enzymes that are involved in mitochondrial energy metabolism (Wikipedia). Cardiolipin biosynthesis occurs mainly in the mitochondria, but there also exists an alternative synthesis route for CDP-diacylglycerol that takes place in the endoplasmic reticulum. This second route may supplement this pathway. All membrane-localized enzymes are coloured dark green in the image. First, dihydroxyacetone phosphate (or glycerone phosphate) from glycolysis is used by the cytosolic enzyme glycerol-3-phosphate dehydrogenase [NAD(+)] to synthesize sn-glycerol 3-phosphate. Second, the mitochondrial outer membrane enzyme glycerol-3-phosphate acyltransferase esterifies an acyl-group to the sn-1 position of sn-glycerol 3-phosphate to form 1-acyl-sn-glycerol 3-phosphate (lysophosphatidic acid or LPA). Third, the enzyme 1-acyl-sn-glycerol-3-phosphate acyltransferase converts LPA into phosphatidic acid (PA or 1,2-diacyl-sn-glycerol 3-phosphate) by esterifying an acyl-group to the sn-2 position of the glycerol backbone. PA is then transferred to the inner mitochondrial membrane to continue cardiolipin synthesis. Fourth, magnesium-dependent phosphatidate cytidylyltransferase catalyzes the conversion of PA into CDP-diacylglycerol. Fifth, CDP-diacylglycerol--glycerol-3-phosphate 3-phosphatidyltransferase synthesizes phosphatidylglycerophosphate (PGP). Sixth, phosphatidylglycerophosphatase and protein-tyrosine phosphatase dephosphorylates PGP to form phosphatidylglycerol (PG). Last, cardiolipin synthase catalyzes the synthesis of cardiolipin by transferring a phosphatidyl group from a second CDP-diacylglycerol to PG. It requires a divalent metal cation cofactor.

## References
PMID 3027100, PMID 3755721, PMID 3015943, PMID 1721057, PMID 16682971, PMID 16141072